AGORA2 Mycobacterium abscessus 4S 0116 R: Cholesterol metabolism
Organism: Mycobacterium abscessus 4S 0116 R
3 reactions and 2 genes.
Reactions are grouped by the subsystem they have in other AGORA2 strains.

1. Dimethylallyltranstransferase (DMATT), EC 2.5.1.1
   Dimethylallyl diphosphate + Isopentenyl diphosphate → Geranyl diphosphate + Diphosphate  (cytoplasm)
   Genes: unknown gene and HJ96_RS13460 and unknown genes

2. Geranyltranstransferase (GRTT), EC 2.5.1.10
   Geranyl diphosphate + Isopentenyl diphosphate → Farnesyl diphosphate + Diphosphate  (cytoplasm)
   Genes: HJ96_RS05060 or unknown genes and HJ96_RS13460 and unknown gene)

3. Farnesyltranstransferase (FRTT), EC 2.5.1.29
   Farnesyl diphosphate + Isopentenyl diphosphate → 2-trans,6-trans,10-trans-geranylgeranyl diphosphate(3-) + Diphosphate  (cytoplasm)
   Genes: HJ96_RS05060 or HJ96_RS13460

Genes: HJ96_RS13460, HJ96_RS05060